One subsystem of AGORA2 Peptoniphilus nov ERR2221395, a genome-scale metabolic model of Peptoniphilus nov ERR2221395, version 2.01: 13 reactions and 3 genes.
Reactions are grouped by the subsystem they have in other AGORA2 strains.

- 2-Oxoglutarate + proton + Nicotinamide adenine dinucleotide - reduced <-> 2-hydroxyglutarate + Nicotinamide adenine dinucleotide in the cytoplasm. 2-hydroxyglutarate dehydrogenase (EC 1.1.99.2), no gene assigned.
- 2-hydroxyglutarate + Acetyl-CoA + proton <-> 2-hydroxyglutaryl-CoA + Acetate in the cytoplasm. (E)-Glutaconate CoA-transferase (2-hydroxyglutarate) (EC 2.8.3.12), no gene assigned.
- 2-hydroxyglutaryl-CoA -> Glutaconoyl-CoA + Water in the cytoplasm. 2-hydroxyglutaryl-CoA dehydratase, no gene assigned.
- Glutaconoyl-CoA [cytoplasm] + Sodium [cytoplasm] -> crotonoyl-CoA(4-) [cytoplasm] + Carbon dioxide [cytoplasm] + Sodium [extracellular]. Glutaconyl-CoA decarboxylase (EC 4.1.1.70), no gene assigned.
- crotonoyl-CoA(4-) + proton + Nicotinamide adenine dinucleotide - reduced -> Butanoyl-CoA + Nicotinamide adenine dinucleotide in the cytoplasm. acyl-CoA dehydrogenase (butanoyl-CoA), no gene assigned.
- Acetate + Butanoyl-CoA -> Acetyl-CoA + Butyrate in the cytoplasm. Butyryl-CoA:acetate CoA-transferase (EC 2.8.3.8), no gene assigned.
- Acetoacetyl-CoA + Acetate <-> Acetoacetate + Acetyl-CoA in the cytoplasm. Acetyl-CoA:acetoacetyl-CoA transferase, reversible (EC 2.8.3.8), encoded by unknown gene and (ERR2221395.contigs.RAST.CDS.179 or ERR2221395.contigs.RAST.CDS.1225).
- Acetyl-CoA + Glutarate <-> Acetate + glutaryl-CoA(5-) in the cytoplasm. (E)-Glutaconate CoA-transferase (glutarate) (EC 2.8.3.12), no gene assigned.
- Flavin adenine dinucleotide oxidized + glutaryl-CoA(5-) + proton -> Flavin adenine dinucleotide reduced + Glutaconoyl-CoA in the cytoplasm. Glutaryl-CoA dehydrogenase (EC 1.3.99.32), no gene assigned.
- crotonoyl-CoA(4-) + Oxidized ferredoxin + 2 proton + 2 Nicotinamide adenine dinucleotide - reduced <-> Butanoyl-CoA + Reduced ferredoxin + 2 Nicotinamide adenine dinucleotide in the cytoplasm. Conversion of crotonoyl-CoA to butyryl-CoA by Bcd-Etf complex, no gene assigned.
- Reduced ferredoxin [cytoplasm] + Nicotinamide adenine dinucleotide [cytoplasm] <-> Oxidized ferredoxin [cytoplasm] + proton [extracellular] + Nicotinamide adenine dinucleotide - reduced [cytoplasm]. Ferredoxin:NAD oxidoreductase, generating a proton motive force (EC 1.18.1.3), no gene assigned.
- Acetoacetyl-CoA + proton + Nicotinamide adenine dinucleotide phosphate - reduced -> (S)-3-hydroxybutanoyl-CoA(4-) + Nicotinamide adenine dinucleotide phosphate in the cytoplasm. acetoacetyl-CoA reductase reversible, encoded by ERR2221395.contigs.RAST.CDS.908.
- (S)-3-hydroxybutanoyl-CoA(4-) <-> (R)-3-hydroxybutanoyl-CoA(4-) in the cytoplasm. (S)-3-Hydroxybutanoyl-coa[c] 3-epimerase (EC 5.1.2.3), no gene assigned.

Genes: ERR2221395.contigs.RAST.CDS.179, ERR2221395.contigs.RAST.CDS.1225, ERR2221395.contigs.RAST.CDS.908

Subsystem: Butanoate metabolism